Pathway: Biotin metabolism - Sphingobium sp. AntQ-1
KEGG pathway spag00780
Organism: Sphingobium sp. AntQ-1 (Prokaryotes > Bacteria > Alphaproteobacteria > Sphingobium)
Projected from a reference pathway through KEGG orthologs, so not all of it need apply to this organism.
Only part of this genome's gene assignments is listed here.
Class: Metabolism > Metabolism of cofactors and vitamins

[Biotin biosynthesis, pimeloyl-ACP/CoA => biotin (module M00123, complete in this genome)]
1. Pimeloyl-[acyl-carrier protein] => 8-Amino-7-oxononanoate. Pimeloyl-[acyl-carrier protein] + L-Alanine <=> 8-Amino-7-oxononanoate + Acyl-carrier protein + CO2 (R10124, EC 2.3.1.47). Catalysed by 8-amino-7-oxononanoate synthase: bioF_2 (sphantq_02240).
2. New starting compound: Pimeloyl-CoA => 8-Amino-7-oxononanoate. Pimeloyl-CoA + L-Alanine <=> 8-Amino-7-oxononanoate + CoA + CO2 (R03210, EC 2.3.1.47). Catalysed by 8-amino-7-oxononanoate synthase: bioF_2.
3. 8-Amino-7-oxononanoate => 7,8-Diaminononanoate. S-Adenosyl-L-methionine + 8-Amino-7-oxononanoate <=> S-Adenosyl-4-methylthio-2-oxobutanoate + 7,8-Diaminononanoate (R03231, EC 2.6.1.62). Catalysed by adenosylmethionine---8-amino-7-oxononanoate aminotransferase: bioA (sphantq_02234).
4. 7,8-Diaminononanoate => Dethiobiotin. ATP + 7,8-Diaminononanoate + CO2 <=> ADP + Orthophosphate + Dethiobiotin (R03182, EC 6.3.3.3). Catalysed by dethiobiotin synthetase: bioD1 (sphantq_02239).
5. Dethiobiotin => Biotin. Dethiobiotin + Sulfur donor + 2 S-Adenosyl-L-methionine + 2 e- + 2 H+ <=> Biotin + 2 L-Methionine + 2 5'-Deoxyadenosine (R01078, EC 2.8.1.6). Catalysed by biotin synthase: bioB_1 (sphantq_03297), bioB_2 (sphantq_03342).

[Pimeloyl-ACP biosynthesis, BioC-BioH pathway, malonyl-ACP => pimeloyl-ACP (module M00572, partly present)]
1. Malonyl-[acyl-carrier protein] => Malonyl-[acp] methyl ester. S-Adenosyl-L-methionine + Malonyl-[acyl-carrier protein] <=> S-Adenosyl-L-homocysteine + Malonyl-[acp] methyl ester (R09543, EC 2.1.1.197). Catalysed by malonyl-CoA O-methyltransferase: bioC (sphantq_00892).
2. Malonyl-[acp] methyl ester => 3-Ketoglutaryl-[acp] methyl ester. Malonyl-[acp] methyl ester + Malonyl-[acyl-carrier protein] <=> 3-Ketoglutaryl-[acp] methyl ester + CO2 + Acyl-carrier protein (R10115, EC 2.3.1.179). Catalysed by 3-oxoacyl-[acyl-carrier-protein] synthase II: fabF (sphantq_03090).
3. 3-Ketoglutaryl-[acp] methyl ester => 3-Hydroxyglutaryl-[acp] methyl ester. Reaction R10116.
4. 3-Hydroxyglutaryl-[acp] methyl ester => Enoylglutaryl-[acp] methyl ester. 3-Hydroxyglutaryl-[acp] methyl ester <=> Enoylglutaryl-[acp] methyl ester + H2O (R10117, EC 4.2.1.59). Catalysed by 3-hydroxyacyl-[acyl-carrier-protein] dehydratase: fabZ (sphantq_00908).
5. Enoylglutaryl-[acp] methyl ester => Glutaryl-[acp] methyl ester. Enoylglutaryl-[acp] methyl ester + NADPH + H+ <=> Glutaryl-[acp] methyl ester + NADP+ (R10118, EC 1.3.1.10). Catalysed by enoyl-[acyl-carrier protein] reductase I: fabI_1 (sphantq_00579), fabI_2 (sphantq_01449).
6. Glutaryl-[acp] methyl ester => 3-Ketopimeloyl-[acp] methyl ester. Glutaryl-[acp] methyl ester + Malonyl-[acyl-carrier protein] <=> 3-Ketopimeloyl-[acp] methyl ester + CO2 + Acyl-carrier protein (R10119, EC 2.3.1.179). Catalysed by 3-oxoacyl-[acyl-carrier-protein] synthase II: fabF.
7. 3-Ketopimeloyl-[acp] methyl ester => 3-Hydroxypimeloyl-[acp] methyl ester. Reaction R10120.
8. 3-Hydroxypimeloyl-[acp] methyl ester => Enoylpimeloyl-[acp] methyl ester. 3-Hydroxypimeloyl-[acp] methyl ester <=> Enoylpimeloyl-[acp] methyl ester + H2O (R10121, EC 4.2.1.59). Catalysed by 3-hydroxyacyl-[acyl-carrier-protein] dehydratase: fabZ.
9. Enoylpimeloyl-[acp] methyl ester => Pimeloyl-[acyl-carrier protein] methyl ester. Enoylpimeloyl-[acp] methyl ester + NADPH + H+ <=> Pimeloyl-[acyl-carrier protein] methyl ester + NADP+ (R10122, EC 1.3.1.10). Catalysed by enoyl-[acyl-carrier protein] reductase I: fabI_1, fabI_2.
10. Pimeloyl-[acyl-carrier protein] methyl ester => Pimeloyl-[acyl-carrier protein]. Reaction R09725.

[Further reactions]
- 8-Amino-7-(carboxyamino)nonanoate => Dethiobiotin. 8-Amino-7-(carboxyamino)nonanoate + ATP <=> Dethiobiotin + ADP + Orthophosphate (R12934, EC 6.3.3.3). Catalysed by dethiobiotin synthetase: bioD1.
- Biotin => Biotinyl-5'-AMP. ATP + Biotin <=> Diphosphate + Biotinyl-5'-AMP (R01074, EC 6.3.4.15). Catalysed by BirA family transcriptional regulator, biotin operon repressor / biotin---[acetyl-CoA-carboxylase] ligase: birA (sphantq_03454).
- Biotinyl-5'-AMP => Holo-[carboxylase]. Biotinyl-5'-AMP + Apo-[carboxylase] <=> AMP + Holo-[carboxylase] (R05145, EC 6.3.4.15). Catalysed by BirA family transcriptional regulator, biotin operon repressor / biotin---[acetyl-CoA-carboxylase] ligase: birA.

[Modules complete in this genome]
- Biotin biosynthesis, pimeloyl-ACP/CoA => biotin (M00123)
